One subsystem of BF (cumbof/muODE), a genome-scale metabolic model of an organism or community that the file does not name: 5 reactions and 1 gene.

reaction | equation | compartment | EC | gene rule | PMID
GTP 7,8-8,9-dihydrolase | H2O + GTP => 2 H+ + Formate + 7,8-Dihydroneopterin 3'-triphosphate | cytosol | 3.5.4.16 | CR626927_1_3664 | -
formamidopyrimidine nucleoside triphosphate amidohydrolase | H2O + Formamidopyrimidine nucleoside triphosphate <=> H+ + Formate + 2,5-Diaminopyrimidine nucleoside triphosphate | cytosol | 3.5.4.16 | CR626927_1_3664 | -
2,5-Diaminopyrimidine nucleoside triphosphate mutase | 2,5-Diaminopyrimidine nucleoside triphosphate <=> 2,5-Diamino-6-(5'-triphosphoryl-3',4'-trihydroxy-2'-oxopentyl)- amino-4-oxopyrimidine | cytosol | 3.5.4.16 | CR626927_1_3664 | -
2-Amino-4-hydroxy-6-(erythro-1,2,3-trihydroxypropyl) dihydropteridine triphosphate hydrolase | 2,5-Diamino-6-(5'-triphosphoryl-3',4'-trihydroxy-2'-oxopentyl)- amino-4-oxopyrimidine => H2O + 7,8-Dihydroneopterin 3'-triphosphate | cytosol | 3.5.4.16 | CR626927_1_3664 | -
GTP 8,9-hydrolase | H2O + GTP => H+ + Formamidopyrimidine nucleoside triphosphate | cytosol | 3.5.4.16 | CR626927_1_3664 | -

Subsystem: tetrahydromonapterin biosynthesis